Cardiolipin Biosynthesis CL(i-14:0/i-12:0/i-12:0/a-25:0) (SMP0061760, PW062712)

Organism: Homo sapiens
Category: Metabolite Pathway / Disease

Description
Cardiolipin (CL) is an important component of the inner mitochondrial membrane where it constitutes about 20% of the total lipid composition. It is essential for the optimal function of numerous enzymes that are involved in mitochondrial energy metabolism. (Wikipedia) Cardiolipin biosynthesis occurs mainly in the mitochondria, but there also exists an alternative synthesis route for CDP-diacylglycerol that takes place in the endoplasmic reticulum. This second route may supplement this pathway. All membrane-localized enzymes are coloured dark green in the image. First, dihydroxyacetone phosphate (or glycerone phosphate) from glycolysis is used by the cytosolic enzyme glycerol-3-phosphate dehydrogenase [NAD(+)] to synthesize sn-glycerol 3-phosphate. Second, the mitochondrial outer membrane enzyme glycerol-3-phosphate acyltransferase esterifies an acyl-group to the sn-1 position of sn-glycerol 3-phosphate to form 1-acyl-sn-glycerol 3-phosphate (lysophosphatidic acid or LPA). Third, the enzyme 1-acyl-sn-glycerol-3-phosphate acyltransferase converts LPA into phosphatidic acid (PA or 1,2-diacyl-sn-glycerol 3-phosphate) by esterifying an acyl-group to the sn-2 position of the glycerol backbone. PA is then transferred to the inner mitochondrial membrane to continue cardiolipin synthesis. Fourth, magnesium-dependent phosphatidate cytidylyltransferase catalyzes the conversion of PA into CDP-diacylglycerol. Fifth, CDP-diacylglycerol--glycerol-3-phosphate 3-phosphatidyltransferase synthesizes phosphatidylglycerophosphate (PGP). Sixth, phosphatidylglycerophosphatase and protein-tyrosine phosphatase dephosphorylates PGP to form phosphatidylglycerol (PG). Last, cardiolipin synthase catalyzes the synthesis of cardiolipin by transferring a phosphatidyl group from a second CDP-diacylglycerol to PG. It requires a divalent metal cation cofactor. Newly synthesized cardiolipins undergo remodeling, a process carried out by the enzyme tafazzin. A mutated tafazzin gene disrupts this post-synthetic remodeling and causes Barth syndrome (BTHS), an X-linked human disease (PMID: 16973164). BTHS patients seem to lack acyl specificity and consequently, many potential cardiolipin species can exist (PMID: 16226238).

Reactions
1. NADH + Dihydroxyacetone phosphate + Hydrogen Ion => NAD + Glycerol 3-phosphate; enzyme: Glycerol-3-phosphate dehydrogenase [NAD(+)], cytoplasmic (GPD1)
2. Isotetradecanoyl-CoA + Glycerol 3-phosphate => Coenzyme A + LPA(i-14:0/0:0); enzyme: Glycerol-3-phosphate acyltransferase 1, mitochondrial (GPAM)
3. LPA(i-14:0/0:0) + Isododecanoyl-CoA => Coenzyme A + PA(i-14:0/i-12:0); enzyme: 1-acyl-sn-glycerol-3-phosphate acyltransferase epsilon (AGPAT5)
4. PA(i-14:0/i-12:0) + Cytidine triphosphate => CDP-DG(i-14:0/i-12:0) + Pyrophosphate; enzyme: Phosphatidate cytidylyltransferase 2 (CDS2); EC 2.7.7.41
5. CDP-DG(i-14:0/i-12:0) + Glycerol 3-phosphate => Cytidine monophosphate + PGP(i-14:0/i-12:0); enzyme: CDP-diacylglycerol--glycerol-3-phosphate 3-phosphatidyltransferase, mitochondrial (PGS1); EC 2.7.8.5
6. Water + PGP(i-14:0/i-12:0) => PG(i-14:0/i-12:0) + Phosphate; enzyme: Phosphatidylglycerophosphatase and protein-tyrosine phosphatase 1 (PTPMT1)
7. PG(i-14:0/i-12:0) + CDP-DG(i-12:0/a-25:0) => Cytidine monophosphate + CL(i-14:0/i-12:0/i-12:0/a-25:0); enzyme: Cardiolipin synthase (CRLS1)

Linked pathways
Glycolysis via Dihydroxyacetone phosphate

Proteins
Phosphatidate cytidylyltransferase 2 (CDS2, O95674); Cardiolipin synthase (CRLS1, Q9UJA2); CDP-diacylglycerol--glycerol-3-phosphate 3-phosphatidyltransferase, mitochondrial (PGS1, Q32NB8); Glycerol-3-phosphate acyltransferase 1, mitochondrial (GPAM, Q9HCL2); Glycerol-3-phosphate dehydrogenase [NAD(+)], cytoplasmic (GPD1, P21695); Phosphatidylglycerophosphatase and protein-tyrosine phosphatase 1 (PTPMT1, Q8WUK0); 1-acyl-sn-glycerol-3-phosphate acyltransferase epsilon (AGPAT5, Q9NUQ2)

Metabolites
CDP-DG(i-12:0/a-25:0); CDP-DG(i-14:0/i-12:0); CL(i-14:0/i-12:0/i-12:0/a-25:0); Coenzyme A; Cytidine monophosphate; Cytidine triphosphate; Dihydroxyacetone phosphate; Glycerol 3-phosphate; Hydrogen Ion; Isododecanoyl-CoA; Isotetradecanoyl-CoA; LPA(i-14:0/0:0); NAD; NADH; PA(i-14:0/i-12:0); PG(i-14:0/i-12:0); PGP(i-14:0/i-12:0); Phosphate; Pyrophosphate; Water

References
PMID 16678169, PMID 21173190, PMID 22409430, PMID 18238778, PMID 16460752, PMID 24549054, PMID 7772607, PMID 14702039, PMID 17974005